EMBL GEMs Bacillus pseudofirmus OF4: Starch and sucrose metabolism
Organism: Bacillus pseudofirmus OF4
3 reactions and 3 genes.
The model file names no subsystems; reactions are grouped by the subsystem or pathway that their identifiers have in BiGG, VMH, KEGG or MetaCyc, so a group may be only a fragment of its pathway.

1. Beta-fructofuranosidase
   H2O + Alpha,alpha'-Trehalose 6-phosphate -> D-Fructose + D-Glucose 6-phosphate  (cytosol)
   Genes: WP_012957976.1

2. Maltose 6  phosphate glucosidase, EC 3.2.1.122
   H2O + Maltose 6'-phosphate -> D-Glucose 6-phosphate + D-Glucose  (cytosol)
   Genes: WP_012957976.1

3. Alpha glucosidase, EC 3.2.1.20
   H2O + Maltose -> 2 D-Glucose  (cytosol)
   Genes: WP_012960268.1 or WP_012960815.1

Genes: WP_012957976.1, WP_012960268.1, WP_012960815.1